# Ascorbate and aldarate metabolism - Halomonas sp. DN3
KEGG pathway hadn00053
Organism: Halomonas sp. DN3 (Prokaryotes > Bacteria > other Gammaproteobacteria > Halomonas)
Projected from a reference pathway through KEGG orthologs, so not all of it need apply to this organism.
Only part of this genome's gene assignments is listed here.
Class: Metabolism > Carbohydrate metabolism

[Reactions]
* D-Glucuronolactone <=> D-Glucarate. D-Glucuronolactone + NAD+ + 2 H2O <=> D-Glucarate + NADH + H+ (R02957, EC 1.2.1.3). Catalysed by aldehyde dehydrogenase (NAD+): NKF27_01650.
* 5-Dehydro-4-deoxy-D-glucarate <=> 2,5-Dioxopentanoate. 5-Dehydro-4-deoxy-D-glucarate <=> 2,5-Dioxopentanoate + H2O + CO2 (R02279, EC 4.2.1.41). Catalysed by 5-dehydro-4-deoxyglucarate dehydratase: kdgD (NKF27_05045).
* 2,5-Dioxopentanoate <=> 2-Oxoglutarate. 2,5-Dioxopentanoate + NADP+ + H2O <=> 2-Oxoglutarate + NADPH + H+ (R00264, EC 1.2.1.3). Catalysed by aldehyde dehydrogenase (NAD+): NKF27_01650.
* D-Galactarate <=> 5-Dehydro-4-deoxy-D-glucarate. D-Galactarate <=> 5-Dehydro-4-deoxy-D-glucarate + H2O (R05608, EC 4.2.1.42). Catalysed by galactarate dehydratase: garD (NKF27_05065).
